EMBL GEMs Enhydrobacter aerosaccus ATCC 27094: Reactions with no subsystem
Organism: Enhydrobacter aerosaccus ATCC 27094
16 reactions and 16 genes.

- Nicotinamide adenine dinucleotide + 1-Propanol <-> H+ + Nicotinamide adenine dinucleotide - reduced + Propanal in the cytosol. Alcohol dehydrogenase (propanol) (EC 1.1.1.202), encoded by WP_085935917.1 or WP_085937776.1.
- Arsenate + Reduced thioredoxin -> Arsenite + H2O + Oxidized thioredoxin in the cytosol. Arsenate reductase (thioredoxin) (EC 1.20.4.4), encoded by WP_085933611.1.
- L-Cysteine + H+ + Nicotinamide adenine dinucleotide phosphate - reduced -> L-Alanine + Hydrogen sulfide + Nicotinamide adenine dinucleotide phosphate in the cytosol. Cysteine lyase (nadph), encoded by WP_085938185.1.
- 0.000215957 10-Formyltetrahydrofolate + 0.497466 L-Alanine + 0.000215957 S-Adenosyl-L-methionine + 0.286451 L-Arginine + 0.233442 L-Asparagine + 0.233442 L-Aspartate + 52.4155 ATP + 0.00504062 Calcium + 0.00504062 Chloride + 0.000557809 Coenzyme A + 9.68419e-05 Co2+ + 0.129292 CTP + 0.000686609 Cu2+ + 0.0886878 L-Cysteine + 0.0253397 DATP + 0.0261638 DCTP + 0.0261638 DGTP + 0.0253397 DTTP + 0.000215957 Flavin adenine dinucleotide oxidized + 0.00650293 Fe2+ + 0.00756142 Fe3+ + 0.254849 L-Glutamine + 0.254849 L-Glutamate + 0.59329 Glycine + 0.208303 GTP + 47.0666 H2O + 0.0917461 L-Histidine + 0.281354 L-Isoleucine + 0.189029 Potassium + 0.436303 L-Leucine + 0.332324 L-Lysine + 0.148832 L-Methionine + 0.00840103 Magnesium + 0.000215957 5,10-Methylenetetrahydrofolate + 0.000669178 Mn2+ + 9.68419e-05 Menaquinol 8 + 0.00177318 Nicotinamide adenine dinucleotide + 0.000432883 Nicotinamide adenine dinucleotide phosphate + 0.179414 L-Phenylalanine + 0.214074 L-Proline + 0.000215957 Pyridoxal 5'-phosphate + 0.000215957 Riboflavin + 0.208977 L-Serine + 0.004201 Sulfate + 0.000215957 5,6,7,8-Tetrahydrofolate + 0.000215957 Thiamine diphosphate + 0.245675 L-Threonine + 0.0550478 L-Tryptophan + 0.133541 L-Tyrosine + 0.0968419 Undecaprenyl-diphospho-N-acetylmuramoyl-(N-acetylglucosamine)-L-ala-D-glu-meso-2,6-diaminopimeloyl-D-ala-D-ala + 0.139553 UTP + 0.409798 L-Valine + 0.000330231 Zinc -> 52.2462 ADP + 52.2462 H+ + 52.242 Phosphate + 0.749462 Diphosphate in the cytosol. Biomass reaction, no gene assigned.
- (S)-3-Hydroxydodecanoyl-CoA <-> H2O + Trans Dodec 2 enoyl CoA in the cytosol. 3 hydroxyacyl CoA dehydratase  3 hydroxydodecanoyl CoA, encoded by WP_085933477.1 or WP_085935566.1.
- Reduced FMN + Nicotinamide adenine dinucleotide phosphate -> FMN + H+ + Nicotinamide adenine dinucleotide phosphate - reduced in the cytosol. NAD(P)H-flavin oxidoreductase (EC 1.5.1.39), encoded by WP_085937152.1.
- Glutaredoxin (oxidized) + 2 Reduced glutathione -> Glutaredoxin (reduced) + Oxidized glutathione in the cytosol. Glutaredoxin reductase (EC 1.8.4.2), encoded by WP_085937407.1 or WP_085937898.1.
- Acetoacetyl-CoA + H+ + Nicotinamide adenine dinucleotide - reduced <-> Nicotinamide adenine dinucleotide + S 3 Hydroxybutyryl CoA in the cytosol. 3 hydroxyacyl CoA dehydrogenase  acetoacetyl CoA, encoded by WP_085932266.1.
- S 3 Hydroxybutyryl CoA <-> Crotonoyl-CoA + H2O in the cytosol. 3 hydroxyacyl CoA dehydratase  3 hydroxybutanoyl CoA, encoded by WP_085933477.1 or WP_085935566.1.
- Acetoacetyl-CoA + Acetyl-CoA + H2O -> Coenzyme A + H+ + Hydroxymethylglutaryl CoA in the cytosol. Hydroxymethylglutaryl CoA synthase (ir) (EC 2.3.3.10), encoded by WP_085932081.1.
- 4-Hydroxy-2-oxopentanoate -> Acetaldehyde + Pyruvate in the cytosol. HOPNTAL3 (EC 4.1.3.39), no gene assigned.
- (S)-2-Acetolactate + H+ + Nicotinamide adenine dinucleotide phosphate - reduced -> (R)-2,3-Dihydroxy-3-methylbutanoate + Nicotinamide adenine dinucleotide phosphate in the cytosol. Acetohydroxy acid isomeroreductase (EC 1.1.1.86), encoded by WP_085937123.1.
- 3-Phospho-D-glyceroyl phosphate + ADP <-> 3-Phospho-D-glycerate + ATP in the cytosol. Phosphoglycerate kinase, encoded by WP_085936380.1.
- 3-Phospho-D-glycerate <-> D-Glycerate 2-phosphate in the cytosol. Phosphoglycerate mutase (EC 5.4.2.12), encoded by WP_085934537.1.
- D-Glucose 6-phosphate + H2O -> D-Glucose + Phosphate in the cytosol. PPGKr (EC 3.1.3.9), encoded by WP_085936709.1.
- L-Glutamate + N-Succinyl-2-L-amino-6-oxoheptanedioate -> 2-Oxoglutarate + N-Succinyl-LL-2,6-diaminoheptanedioate in the cytosol. Succinyldiaminopimelate transaminase (EC 2.6.1.17), encoded by WP_085936977.1.